AGORA2 Escherichia coli P0302308 10: Transport, periplasmatic (part 3 of 5)
Organism: Escherichia coli P0302308 10
1137 reactions.

448. beta-glucuronidase reaction product export Etravarine Dihydroxylated (M4  M5  M6), periplasmatic
   Etravarine Dihydroxylated (M4, M5, M6) [cytosol] → Etravarine Dihydroxylated (M4, M5, M6) [periplasm]

449. Etravarine Dihydroxylated (M4, M5, M6) diffusion extracellular to periplasm
   Etravarine Dihydroxylated (M4, M5, M6) [extracellular space] ⇌ Etravarine Dihydroxylated (M4, M5, M6) [periplasm]

450. Dihydroxyvoriconazole Glucuronide diffusion extracellular to periplasm
   Dihydroxyvoriconazole Glucuronide [extracellular space] ⇌ Dihydroxyvoriconazole Glucuronide [periplasm]

451. Glucuronate transport in via proton symport Dihydroxyvoriconazole Glucuronide, periplasmatic
   Dihydroxyvoriconazole Glucuronide [periplasm] + H+ [periplasm] → Dihydroxyvoriconazole Glucuronide [cytosol] + H+ [cytosol]

452. beta-glucuronidase reaction product export Dihydroxyvoriconazole, periplasmatic
   Dihydroxyvoriconazole [cytosol] → Dihydroxyvoriconazole [periplasm]

453. Dihydroxyvoriconazole diffusion extracellular to periplasm
   Dihydroxyvoriconazole [extracellular space] ⇌ Dihydroxyvoriconazole [periplasm]

454. 2-deoxy-D-ribose diffusion extracellular to periplasm
   2-deoxy-D-ribose [extracellular space] ⇌ 2-deoxy-D-ribose [periplasm]

455. Deoxyribose transport via ABC system, periplasmatic
   ATP [cytosol] + 2-deoxy-D-ribose [periplasm] + H2O [cytosol] → ADP [cytosol] + 2-deoxy-D-ribose [cytosol] + H+ [cytosol] + phosphate [cytosol]

456. Deoxyuridine diffusion extracellular to periplasm
   Deoxyuridine [extracellular space] ⇌ Deoxyuridine [periplasm]

457. deoxyuridine transport in via proton symport, periplasmatic
   Deoxyuridine [periplasm] + H+ [periplasm] → Deoxyuridine [cytosol] + H+ [cytosol]

458. Dextrorphan O-Glucuronide diffusion extracellular to periplasm
   Dextrorphan O-Glucuronide [extracellular space] ⇌ Dextrorphan O-Glucuronide [periplasm]

459. Glucuronate transport in via proton symport Dextrorphan O-Glucuronide, periplasmatic
   Dextrorphan O-Glucuronide [periplasm] + H+ [periplasm] → Dextrorphan O-Glucuronide [cytosol] + H+ [cytosol]

460. beta-glucuronidase reaction product export Dextrorphan, periplasmatic
   Dextrorphan [cytosol] → Dextrorphan [periplasm]

461. Dextrorphan diffusion extracellular to periplasm
   Dextrorphan [extracellular space] ⇌ Dextrorphan [periplasm]

462. Efavirenz Glucuronide diffusion extracellular to periplasm
   Efavirenz Glucuronide [extracellular space] ⇌ Efavirenz Glucuronide [periplasm]

463. Glucuronate transport in via proton symport Efavirenz Glucuronide, periplasmatic
   Efavirenz Glucuronide [periplasm] + H+ [periplasm] → Efavirenz Glucuronide [cytosol] + H+ [cytosol]

464. beta-glucuronidase reaction product export Efavirenz, periplasmatic
   Efavirenz [cytosol] → Efavirenz [periplasm]

465. Efavirenz diffusion extracellular to periplasm
   Efavirenz [extracellular space] ⇌ Efavirenz [periplasm]

466. Eltrombopag Glucuronide (M2) diffusion extracellular to periplasm
   Eltrombopag Glucuronide (M2) [extracellular space] ⇌ Eltrombopag Glucuronide (M2) [periplasm]

467. Glucuronate transport in via proton symport Eltrombopag Glucuronide (M2), periplasmatic
   Eltrombopag Glucuronide (M2) [periplasm] + H+ [periplasm] → Eltrombopag Glucuronide (M2) [cytosol] + H+ [cytosol]

468. Eltrombopag M3 (Glucuronide Conjugate) diffusion extracellular to periplasm
   Eltrombopag M3 (Glucuronide Conjugate) [extracellular space] ⇌ Eltrombopag M3 (Glucuronide Conjugate) [periplasm]

469. Glucuronate transport in via proton symport Eltrombopag M3 (Glucuronide Conjugate), periplasmatic
   Eltrombopag M3 (Glucuronide Conjugate) [periplasm] + H+ [periplasm] → Eltrombopag M3 (Glucuronide Conjugate) [cytosol] + H+ [cytosol]

470. Eltrombopag M4 (Glucuronide Conjugate) diffusion extracellular to periplasm
   Eltrombopag M4 (Glucuronide Conjugate) [extracellular space] ⇌ Eltrombopag M4 (Glucuronide Conjugate) [periplasm]

471. Glucuronate transport in via proton symport Eltrombopag M4 (Glucuronide Conjugate), periplasmatic
   Eltrombopag M4 (Glucuronide Conjugate) [periplasm] + H+ [periplasm] → Eltrombopag M4 (Glucuronide Conjugate) [cytosol] + H+ [cytosol]

472. beta-glucuronidase reaction product export Eltrombopag, periplasmatic
   Eltrombopag [cytosol] → Eltrombopag [periplasm]

473. Eltrombopag diffusion extracellular to periplasm
   Eltrombopag [extracellular space] ⇌ Eltrombopag [periplasm]

474. 17beta-estradiol 3-glucosiduronic acid diffusion extracellular to periplasm
   17beta-estradiol 3-glucosiduronic acid [extracellular space] ⇌ 17beta-estradiol 3-glucosiduronic acid [periplasm]

475. Glucuronate transport in via proton symport estradiol-17-glucuronide, periplasmatic
   17beta-estradiol 3-glucosiduronic acid [periplasm] + H+ [periplasm] → 17beta-estradiol 3-glucosiduronic acid [cytosol] + H+ [cytosol]

476. beta-glucuronidase reaction product export estradiol, periplasmatic
   Estradiol c [cytosol] → Estradiol c [periplasm]

477. estradiol diffusion extracellular to periplasm
   Estradiol c [extracellular space] ⇌ Estradiol c [periplasm]

478. 16-Glucuronide-estriol diffusion extracellular to periplasm
   16-Glucuronide-estriol [extracellular space] ⇌ 16-Glucuronide-estriol [periplasm]

479. Glucuronate transport in via proton symport estriol-16-glucuronide, periplasmatic
   16-Glucuronide-estriol [periplasm] + H+ [periplasm] → 16-Glucuronide-estriol [cytosol] + H+ [cytosol]

480. beta-glucuronidase reaction product export estriol, periplasmatic
   Estriol c [cytosol] → Estriol c [periplasm]

481. estriol diffusion extracellular to periplasm
   Estriol c [extracellular space] ⇌ Estriol c [periplasm]

482. estrone 3-glucosiduronic acid diffusion extracellular to periplasm
   estrone 3-glucosiduronic acid [extracellular space] ⇌ estrone 3-glucosiduronic acid [periplasm]

483. Glucuronate transport in via proton symport Estrone-3-glucuronide, periplasmatic
   estrone 3-glucosiduronic acid [periplasm] + H+ [periplasm] → estrone 3-glucosiduronic acid [cytosol] + H+ [cytosol]

484. estrone diffusion extracellular to periplasm
   Estrone cytosol [extracellular space] ⇌ Estrone cytosol [periplasm]

485. beta-glucuronidase reaction product export estrone, periplasmatic
   Estrone cytosol [cytosol] → Estrone cytosol [periplasm]

486. etha[c] diffusion extracellular to periplasm
   Ethanolamine [extracellular space] ⇌ Ethanolamine [periplasm]

487. Ethanolamine transport in via proton symport, periplasmatic
   Ethanolamine [periplasm] + H+ [periplasm] → Ethanolamine [cytosol] + H+ [cytosol]

488. ethanesulfonate diffusion extracellular to periplasm
   ethanesulfonate [extracellular space] ⇌ ethanesulfonate [periplasm]

489. ethanesulfonate transport via ABC system, periplasmatic
   ATP [cytosol] + ethanesulfonate [periplasm] + H2O [cytosol] → ADP [cytosol] + ethanesulfonate [cytosol] + H+ [cytosol] + phosphate [cytosol]

490. ethanol diffusion extracellular to periplasm
   Ethanol [extracellular space] ⇌ Ethanol [periplasm]

491. ethanol reversible transport via proton symport, periplasmatic
   Ethanol [periplasm] + H+ [periplasm] ⇌ Ethanol [cytosol] + H+ [cytosol]

492. Ezetimibe Glucuronide diffusion extracellular to periplasm
   Ezetimibe Glucuronide [extracellular space] ⇌ Ezetimibe Glucuronide [periplasm]

493. Glucuronate transport in via proton symport Ezetimibe Glucuronide, periplasmatic
   Ezetimibe Glucuronide [periplasm] + H+ [periplasm] → Ezetimibe Glucuronide [cytosol] + H+ [cytosol]

494. beta-glucuronidase reaction product export Ezetimibe, periplasmatic
   Ezetimibe [cytosol] → Ezetimibe [periplasm]

495. Ezetimibe diffusion extracellular to periplasm
   Ezetimibe [extracellular space] ⇌ Ezetimibe [periplasm]

496. formaldehyde diffusion extracellular to periplasm
   formaldehyde [extracellular space] ⇌ formaldehyde [periplasm]

497. Free Diffusion, periplasmatic
   formaldehyde [periplasm] ⇌ formaldehyde [cytosol]

498. 5-Fluorocytosine diffusion extracellular to periplasm
   5-Fluorocytosine [extracellular space] ⇌ 5-Fluorocytosine [periplasm]

499. 5-fluorocytosine transport via Faciliated Diffusion, periplasmatic
   5-Fluorocytosine [periplasm] ⇌ 5-Fluorocytosine [cytosol]

500. Fe2+ diffusion extracellular to periplasm
   Fe2+ [extracellular space] ⇌ Fe2+ [periplasm]

501. iron (II) transport via ABC system, periplasmatic
   ATP [cytosol] + Fe2+ [periplasm] + H2O [cytosol] → ADP [cytosol] + Fe2+ [cytosol] + H+ [cytosol] + phosphate [cytosol]

502. Fe3+ diffusion extracellular to periplasm
   Fe3+ [extracellular space] ⇌ Fe3+ [periplasm]

503. iron (III) transport via ABC system, periplasmatic, EC 3.6.3.30
   ATP [cytosol] + Fe3+ [periplasm] + H2O [cytosol] → ADP [cytosol] + Fe3+ [cytosol] + H+ [cytosol] + phosphate [cytosol]

504. iron III transport, periplasmatic
   Fe3+ [periplasm] → Fe3+ [cytosol]

505. Ferrichrome diffusion extracellular to periplasm
   Ferrichrome [extracellular space] ⇌ Ferrichrome [periplasm]

506. Ferrichrome transport via ABC module, periplasmatic, EC 3.6.3.34
   ATP [cytosol] + Ferrichrome [periplasm] + H2O [cytosol] → ADP [cytosol] + Ferrichrome [cytosol] + H+ [cytosol] + phosphate [cytosol]

507. Folate secretion, periplasmatic
   Folate [cytosol] → Folate [periplasm]

508. Folate diffusion extracellular to periplasm
   Folate [extracellular space] ⇌ Folate [periplasm]

509. Formate diffusion extracellular to periplasm
   Formate [extracellular space] ⇌ Formate [periplasm]

510. formate transport in via proton symport, periplasmatic
   Formate [periplasm] + H+ [periplasm] ⇌ Formate [cytosol] + H+ [cytosol]

511. D-Fructuronate diffusion extracellular to periplasm
   D-Fructuronate [extracellular space] ⇌ D-Fructuronate [periplasm]

512. D-fructuronate transport via proton symport, reversible, periplasmatic
   D-Fructuronate [periplasm] + H+ [periplasm] ⇌ D-Fructuronate [cytosol] + H+ [cytosol]

513. D-Fructose diffusion extracellular to periplasm
   D-Fructose [extracellular space] ⇌ D-Fructose [periplasm]

514. D-fructose transport via PEP:Pyr PTS, periplasmatic
   D-Fructose [periplasm] + Phosphoenolpyruvate [cytosol] → D-Fructose 1-phosphate [cytosol] + Pyruvate [cytosol]

515. L-Fucose 1-phosphate diffusion extracellular to periplasm
   L-Fucose 1-phosphate [extracellular space] ⇌ L-Fucose 1-phosphate [periplasm]

516. Fucose 1-phosphate transport via phosphate antiport, periplasmatic
   L-Fucose 1-phosphate [periplasm] + 2 phosphate [cytosol] ⇌ L-Fucose 1-phosphate [cytosol] + 2 phosphate [periplasm]

517. Fumarate diffusion extracellular to periplasm
   Fumarate [extracellular space] ⇌ Fumarate [periplasm]

518. Fumarate transport via proton symport (2 H), periplasmatic
   Fumarate [periplasm] + 2 H+ [periplasm] → Fumarate [cytosol] + 2 H+ [cytosol]

519. Fumarate transport via diffusion, periplasmatic
   Fumarate [cytosol] ⇌ Fumarate [periplasm]

520. fumarate irreversible transport via symport, periplasmatic
   Fumarate [periplasm] + H+ [periplasm] → Fumarate [cytosol] + H+ [cytosol]

521. fluvstatin-glucuronide diffusion extracellular to periplasm
   fluvstatin-glucuronide [extracellular space] ⇌ fluvstatin-glucuronide [periplasm]

522. Glucuronate transport in via proton symport fluvstatin-glucuronide, periplasmatic
   fluvstatin-glucuronide [periplasm] + H+ [periplasm] → fluvstatin-glucuronide [cytosol] + H+ [cytosol]

523. des-isopropyl-dihydro-fluvastatin-tetranor-glucuronide diffusion extracellular to periplasm
   des-isopropyl-dihydro-fluvastatin-tetranor-glucuronide [extracellular space] ⇌ des-isopropyl-dihydro-fluvastatin-tetranor-glucuronide [periplasm]

524. Glucuronate transport in via proton symport des-isopropyl-dihydro-fluvastatin-tetranor-glucuronide, periplasmatic
   des-isopropyl-dihydro-fluvastatin-tetranor-glucuronide [periplasm] + H+ [periplasm] → des-isopropyl-dihydro-fluvastatin-tetranor-glucuronide [cytosol] + H+ [cytosol]

525. beta-glucuronidase reaction product export des-isopropyl-dihydro-fluvastatin-tetranor, periplasmatic
   des-isopropyl-dihydro-fluvastatin-tetranor [cytosol] → des-isopropyl-dihydro-fluvastatin-tetranor [periplasm]

526. des-isopropyl-dihydro-fluvastatin-tetranor diffusion extracellular to periplasm
   des-isopropyl-dihydro-fluvastatin-tetranor [extracellular space] ⇌ des-isopropyl-dihydro-fluvastatin-tetranor [periplasm]

527. beta-glucuronidase reaction product export fluvastatin, periplasmatic
   fluvastatin [cytosol] → fluvastatin [periplasm]

528. fluvastatin diffusion extracellular to periplasm
   fluvastatin [extracellular space] ⇌ fluvastatin [periplasm]

529. D-Glucose 6-phosphate diffusion extracellular to periplasm
   D-Glucose 6-phosphate [extracellular space] ⇌ D-Glucose 6-phosphate [periplasm]

530. Glucose-6-phosphate transport via phosphate antiport, periplasmatic
   D-Glucose 6-phosphate [periplasm] + 2 phosphate [cytosol] → D-Glucose 6-phosphate [cytosol] + 2 phosphate [periplasm]

531. D-Galactonate diffusion extracellular to periplasm
   D-Galactonate [extracellular space] ⇌ D-Galactonate [periplasm]

532. D-galactonate transport via proton symport, reversible, periplasmatic
   D-Galactonate [periplasm] + H+ [periplasm] ⇌ D-Galactonate [cytosol] + H+ [cytosol]

533. D-Galactarate diffusion extracellular to periplasm
   D-Galactarate [extracellular space] ⇌ D-Galactarate [periplasm]

534. galactarate transport in via proton symport, periplasmatic
   D-Galactarate [periplasm] + H+ [periplasm] ⇌ D-Galactarate [cytosol] + H+ [cytosol]

535. galactitol diffusion extracellular to periplasm
   galactitol [extracellular space] ⇌ galactitol [periplasm]

536. Galactitol transport via PEP:Pyr PTS, periplasmatic
   galactitol [periplasm] + Phosphoenolpyruvate [cytosol] → Galactitol 1-phosphate [cytosol] + Pyruvate [cytosol]

537. galacturonate transport in via proton symport, periplasmatic
   D-Galacturonate [cytosol] + H+ [cytosol] ⇌ D-Galacturonate [periplasm] + H+ [periplasm]

538. D-Galacturonate diffusion extracellular to periplasm
   D-Galacturonate [extracellular space] ⇌ D-Galacturonate [periplasm]

539. D-Galactose diffusion extracellular to periplasm
   D-Galactose [extracellular space] ⇌ D-Galactose [periplasm]

540. D-galactose transport via ABC system, periplasmatic, EC 3.6.3.17
   ATP [cytosol] + D-Galactose [periplasm] + H2O [cytosol] → ADP [cytosol] + D-Galactose [cytosol] + H+ [cytosol] + phosphate [cytosol]

541. Galactose Transport (Uniport), periplasmatic
   D-Galactose [periplasm] ⇌ D-Galactose [cytosol]

542. D-Galactose Transport via Proton Symport, periplasmatic
   D-Galactose [periplasm] + 2 H+ [periplasm] → D-Galactose [cytosol] + 2 H+ [cytosol]

543. D-Glucosamine diffusion extracellular to periplasm
   D-Glucosamine [extracellular space] ⇌ D-Glucosamine [periplasm]

544. D-glucosamine transport via PEP:Pyr PTS, periplasmatic
   D-Glucosamine [periplasm] + Phosphoenolpyruvate [cytosol] → D-Glucosamine 6-phosphate [cytosol] + Pyruvate [cytosol]

545. gamma-butyrobetaine transport, periplasmatic
   gamma-butyrobetaine [cytosol] → gamma-butyrobetaine [periplasm]

546. glucuronide-conjugate of 3-methoxy-acetaminophen diffusion extracellular to periplasm
   glucuronide-conjugate of 3-methoxy-acetaminophen [extracellular space] ⇌ glucuronide-conjugate of 3-methoxy-acetaminophen [periplasm]

547. Glucuronate transport in via proton symport glucuronide-conjugate of 3-methoxy-acetaminophen, periplasmatic
   glucuronide-conjugate of 3-methoxy-acetaminophen [periplasm] + H+ [periplasm] → glucuronide-conjugate of 3-methoxy-acetaminophen [cytosol] + H+ [cytosol]

548. D-gluconate diffusion extracellular to periplasm
   D-gluconate [extracellular space] ⇌ D-gluconate [periplasm]

549. D-gluconate transport via proton symport, reversible, periplasmatic
   D-gluconate [periplasm] + H+ [periplasm] ⇌ D-gluconate [cytosol] + H+ [cytosol]

550. D-glucarate(2-) diffusion extracellular to periplasm
   D-glucarate(2-) [extracellular space] ⇌ D-glucarate(2-) [periplasm]

551. glucarate transport in via proton symport, periplasmatic
   D-glucarate(2-) [periplasm] + H+ [periplasm] ⇌ D-glucarate(2-) [cytosol] + H+ [cytosol]

552. D-glucuronate diffusion extracellular to periplasm
   D-glucuronate [extracellular space] ⇌ D-glucuronate [periplasm]

553. glucuronate transport in via proton symport, periplasmatic
   D-glucuronate [periplasm] + H+ [periplasm] ⇌ D-glucuronate [cytosol] + H+ [cytosol]

554. D-glucose diffusion extracellular to periplasm
   D-glucose [extracellular space] ⇌ D-glucose [periplasm]

555. D-glucose transport via ABC system, periplasmatic, EC 3.6.3.17
   ATP [cytosol] + D-glucose [periplasm] + H2O [cytosol] → ADP [cytosol] + D-glucose [cytosol] + H+ [cytosol] + phosphate [cytosol]

556. D-glucose transport via PEP:Pyr PTS, periplasmatic
   D-glucose [periplasm] + Phosphoenolpyruvate [cytosol] → D-Glucose 6-phosphate [cytosol] + Pyruvate [cytosol]

557. D-glucose transport in via proton symport, periplasmatic
   D-glucose [periplasm] + H+ [periplasm] → D-glucose [cytosol] + H+ [cytosol]

558. L-glutamine diffusion extracellular to periplasm
   L-glutamine [extracellular space] ⇌ L-glutamine [periplasm]

559. L-glutamine transport via ABC system, periplasmatic, EC 3.6.3.21
   ATP [cytosol] + L-glutamine [periplasm] + H2O [cytosol] → ADP [cytosol] + L-glutamine [cytosol] + H+ [cytosol] + phosphate [cytosol]

560. L-glutamine reversible transport via proton symport, periplasmatic
   L-glutamine [periplasm] + H+ [periplasm] ⇌ L-glutamine [cytosol] + H+ [cytosol]

561. Galantamine Glucuronide diffusion extracellular to periplasm
   Galantamine Glucuronide [extracellular space] ⇌ Galantamine Glucuronide [periplasm]

562. Glucuronate transport in via proton symport Galantamine Glucuronide, periplasmatic
   Galantamine Glucuronide [periplasm] + H+ [periplasm] → Galantamine Glucuronide [cytosol] + H+ [cytosol]

563. beta-glucuronidase reaction product export Galantamine, periplasmatic
   Galantamine [cytosol] → Galantamine [periplasm]

564. Galantamine diffusion extracellular to periplasm
   Galantamine [extracellular space] ⇌ Galantamine [periplasm]

565. L-glutamate diffusion extracellular to periplasm
   L-glutamate [extracellular space] ⇌ L-glutamate [periplasm]

566. L-glutamate transport via ABC system, periplasmatic, EC 3.6.3.21
   ATP [cytosol] + L-glutamate [periplasm] + H2O [cytosol] → ADP [cytosol] + L-glutamate [cytosol] + H+ [cytosol] + phosphate [cytosol]

567. L-glutamate transport in via proton symport, periplasmatic
   L-glutamate [periplasm] + H+ [periplasm] → L-glutamate [cytosol] + H+ [cytosol]

568. Major Facilitator (Mfs) Tcdb:2.A.18.6.3, periplasmatic
   L-glutamate [periplasm] + Sodium [periplasm] → L-glutamate [cytosol] + Sodium [cytosol]

569. Glycyl-L-asparagine diffusion extracellular to periplasm
   Glycyl-L-asparagine [extracellular space] ⇌ Glycyl-L-asparagine [periplasm]

570. Glycyl-L-asparagine transport via ABC system, periplasmatic
   ATP [cytosol] + Glycyl-L-asparagine [periplasm] + H2O [cytosol] → ADP [cytosol] + Glycyl-L-asparagine [cytosol] + H+ [cytosol] + phosphate [cytosol]

571. Glycyl-L-aspartate diffusion extracellular to periplasm
   Glycyl-L-aspartate [extracellular space] ⇌ Glycyl-L-aspartate [periplasm]

572. Glycyl-L-aspartate transport via ABC system, periplasmatic
   ATP [cytosol] + Glycyl-L-aspartate [periplasm] + H2O [cytosol] → ADP [cytosol] + Glycyl-L-aspartate [cytosol] + H+ [cytosol] + phosphate [cytosol]

573. glycine betaine diffusion extracellular to periplasm
   glycine betaine [extracellular space] ⇌ glycine betaine [periplasm]

574. Glycine betaine transport via ABC system, periplasmatic
   ATP [cytosol] + glycine betaine [periplasm] + H2O [cytosol] → ADP [cytosol] + glycine betaine [cytosol] + H+ [cytosol] + phosphate [cytosol]

575. Glycine betaine transport via proton symport, reversible, periplasmatic
   glycine betaine [periplasm] + H+ [periplasm] ⇌ glycine betaine [cytosol] + H+ [cytosol]

576. Glycerol 3-phosphate diffusion extracellular to periplasm
   Glycerol 3-phosphate [extracellular space] ⇌ Glycerol 3-phosphate [periplasm]

577. sn-Glycerol 3-phosphate transport via ABC system, periplasmatic, EC 3.6.3.20
   ATP [cytosol] + Glycerol 3-phosphate [periplasm] + H2O [cytosol] → ADP [cytosol] + Glycerol 3-phosphate [cytosol] + H+ [cytosol] + phosphate [cytosol]

578. glycerol-3-phosphate transport in via proton symport irreversible, periplasmatic
   Glycerol 3-phosphate [periplasm] + H+ [periplasm] → Glycerol 3-phosphate [cytosol] + H+ [cytosol]

579. glycolate diffusion extracellular to periplasm
   glycolate [extracellular space] ⇌ glycolate [periplasm]

580. glycolate transport via proton symport, reversible, periplasmatic
   glycolate [periplasm] + H+ [periplasm] ⇌ glycolate [cytosol] + H+ [cytosol]

581. Gly-Cys diffusion extracellular to periplasm
   Gly-Cys [extracellular space] ⇌ Gly-Cys [periplasm]

582. Gly-Cys ABC transporter, periplasmatic
   ATP [cytosol] + Gly-Cys [periplasm] + H2O [cytosol] → ADP [cytosol] + Gly-Cys [cytosol] + H+ [cytosol] + phosphate [cytosol]

583. Glycerol diffusion extracellular to periplasm
   Glycerol [extracellular space] ⇌ Glycerol [periplasm]

584. Glycerol Transport via Channel, periplasmatic
   Glycerol [cytosol] ⇌ Glycerol [periplasm]

585. Glycyl-L-glutamine diffusion extracellular to periplasm
   Glycyl-L-glutamine [extracellular space] ⇌ Glycyl-L-glutamine [periplasm]

586. Glycyl-L-glutamine transport via ABC system, periplasmatic
   ATP [cytosol] + Glycyl-L-glutamine [periplasm] + H2O [cytosol] → ADP [cytosol] + Glycyl-L-glutamine [cytosol] + H+ [cytosol] + phosphate [cytosol]

587. Glycyl-L-glutamate diffusion extracellular to periplasm
   Glycyl-L-glutamate [extracellular space] ⇌ Glycyl-L-glutamate [periplasm]

588. Glycyl-L-glutamate transport via ABC system, periplasmatic
   ATP [cytosol] + Glycyl-L-glutamate [periplasm] + H2O [cytosol] → ADP [cytosol] + Glycyl-L-glutamate [cytosol] + H+ [cytosol] + phosphate [cytosol]

589. Glycylleucine diffusion extracellular to periplasm
   Glycylleucine [extracellular space] ⇌ Glycylleucine [periplasm]

590. Transport of Glycylleucine by the Apical Pept1 Amino Acid Transporters, periplasmatic
   Glycylleucine [periplasm] + H+ [periplasm] → Glycylleucine [cytosol] + H+ [cytosol]

591. Glycyl-L-methionine diffusion extracellular to periplasm
   Glycyl-L-methionine [extracellular space] ⇌ Glycyl-L-methionine [periplasm]

592. Glycyl-L-methionine transport via ABC system, periplasmatic
   ATP [cytosol] + Glycyl-L-methionine [periplasm] + H2O [cytosol] → ADP [cytosol] + Glycyl-L-methionine [cytosol] + H+ [cytosol] + phosphate [cytosol]

593. Glycylphenylalanine diffusion extracellular to periplasm
   Glycylphenylalanine [extracellular space] ⇌ Glycylphenylalanine [periplasm]

594. Glycyl-L-phenylalanine transport via ABC system, periplasmatic
   ATP [cytosol] + Glycylphenylalanine [periplasm] + H2O [cytosol] → ADP [cytosol] + Glycylphenylalanine [cytosol] + H+ [cytosol] + phosphate [cytosol]

595. Glycylproline diffusion extracellular to periplasm
   Glycylproline [extracellular space] ⇌ Glycylproline [periplasm]

596. Glycyl-L-proline transport via ABC system, periplasmatic
   ATP [cytosol] + Glycylproline [periplasm] + H2O [cytosol] → ADP [cytosol] + Glycylproline [cytosol] + H+ [cytosol] + phosphate [cytosol]

597. Glycyl-L-tyrosine diffusion extracellular to periplasm
   Glycyl-L-tyrosine [extracellular space] ⇌ Glycyl-L-tyrosine [periplasm]

598. Glycyl-L-tyrosine transport via ABC system, periplasmatic
   ATP [cytosol] + Glycyl-L-tyrosine [periplasm] + H2O [cytosol] → ADP [cytosol] + Glycyl-L-tyrosine [cytosol] + H+ [cytosol] + phosphate [cytosol]

599. Glycine diffusion extracellular to periplasm
   Glycine [extracellular space] ⇌ Glycine [periplasm]

600. Glycine Reversible Transport via Proton Symport, periplasmatic
   Glycine [periplasm] + H+ [periplasm] ⇌ Glycine [cytosol] + H+ [cytosol]

601. Gemfibrozil 1-O-Beta-Glucuronide diffusion extracellular to periplasm
   Gemfibrozil 1-O-Beta-Glucuronide [extracellular space] ⇌ Gemfibrozil 1-O-Beta-Glucuronide [periplasm]

602. Glucuronate transport in via proton symport Gemfibrozil 1-O-Beta-Glucuronide, periplasmatic
   Gemfibrozil 1-O-Beta-Glucuronide [periplasm] + H+ [periplasm] → Gemfibrozil 1-O-Beta-Glucuronide [cytosol] + H+ [cytosol]

603. M3 Glucuronide diffusion extracellular to periplasm
   M3 Glucuronide [extracellular space] ⇌ M3 Glucuronide [periplasm]

604. Glucuronate transport in via proton symport M3 Glucuronide, periplasmatic
   M3 Glucuronide [periplasm] + H+ [periplasm] → M3 Glucuronide [cytosol] + H+ [cytosol]

605. beta-glucuronidase reaction product export Gemfibrozil M3 (Benzoic Acid Metabolite), periplasmatic
   Gemfibrozil M3 (Benzoic Acid Metabolite) [cytosol] → Gemfibrozil M3 (Benzoic Acid Metabolite) [periplasm]

606. Gemfibrozil M3 (Benzoic Acid Metabolite) diffusion extracellular to periplasm
   Gemfibrozil M3 (Benzoic Acid Metabolite) [extracellular space] ⇌ Gemfibrozil M3 (Benzoic Acid Metabolite) [periplasm]

607. M2 Glucuronide diffusion extracellular to periplasm
   M2 Glucuronide [extracellular space] ⇌ M2 Glucuronide [periplasm]

608. Glucuronate transport in via proton symport M2 Glucuronide, periplasmatic
   M2 Glucuronide [periplasm] + H+ [periplasm] → M2 Glucuronide [cytosol] + H+ [cytosol]

609. beta-glucuronidase reaction product export Gemfibrozil M2 (Benzyl Alcohol Metabolite), periplasmatic
   Gemfibrozil M2 (Benzyl Alcohol Metabolite) [cytosol] → Gemfibrozil M2 (Benzyl Alcohol Metabolite) [periplasm]

610. Gemfibrozil M2 (Benzyl Alcohol Metabolite) diffusion extracellular to periplasm
   Gemfibrozil M2 (Benzyl Alcohol Metabolite) [extracellular space] ⇌ Gemfibrozil M2 (Benzyl Alcohol Metabolite) [periplasm]

611. M1 Glucuronide diffusion extracellular to periplasm
   M1 Glucuronide [extracellular space] ⇌ M1 Glucuronide [periplasm]

612. Glucuronate transport in via proton symport M1 Glucuronide, periplasmatic
   M1 Glucuronide [periplasm] + H+ [periplasm] → M1 Glucuronide [cytosol] + H+ [cytosol]

613. beta-glucuronidase reaction product export Gemfibrozil M1 (4-Ring Hydroxylated Metabolite), periplasmatic
   Gemfibrozil M1 (4-Ring Hydroxylated Metabolite) [cytosol] → Gemfibrozil M1 (4-Ring Hydroxylated Metabolite) [periplasm]

614. Gemfibrozil M1 (4-Ring Hydroxylated Metabolite) diffusion extracellular to periplasm
   Gemfibrozil M1 (4-Ring Hydroxylated Metabolite) [extracellular space] ⇌ Gemfibrozil M1 (4-Ring Hydroxylated Metabolite) [periplasm]

615. beta-glucuronidase reaction product export Gemfibrozil, periplasmatic
   Gemfibrozil [cytosol] → Gemfibrozil [periplasm]

616. Gemfibrozil diffusion extracellular to periplasm
   Gemfibrozil [extracellular space] ⇌ Gemfibrozil [periplasm]

617. Guanosine diffusion extracellular to periplasm
   Guanosine [extracellular space] ⇌ Guanosine [periplasm]

618. Guanosine Transport in via Proton Symport Reversible, periplasmatic
   Guanosine [periplasm] + H+ [periplasm] ⇌ Guanosine [cytosol] + H+ [cytosol]

619. glucuronide-thiomethyl-acetaminophen conjugate diffusion extracellular to periplasm
   glucuronide-thiomethyl-acetaminophen conjugate [extracellular space] ⇌ glucuronide-thiomethyl-acetaminophen conjugate [periplasm]

620. Glucuronate transport in via proton symport glucuronide-thiomethyl-acetaminophen conjugate, periplasmatic
   glucuronide-thiomethyl-acetaminophen conjugate [periplasm] + H+ [periplasm] → glucuronide-thiomethyl-acetaminophen conjugate [cytosol] + H+ [cytosol]

621. Water diffusion extracellular to periplasm
   H2O [extracellular space] ⇌ H2O [periplasm]

622. H2O Transport via Diffusion, periplasmatic
   H2O [periplasm] ⇌ H2O [cytosol]

623. hydrogen transport, periplasmatic
   Hydrogen [cytosol] ⇌ Hydrogen [periplasm]

624. Hydrogen diffusion extracellular to periplasm
   Hydrogen [extracellular space] ⇌ Hydrogen [periplasm]

625. Hexadecanoate (n-C16:0) diffusion extracellular to periplasm
   Hexadecanoate (n-C16:0) [extracellular space] ⇌ Hexadecanoate (n-C16:0) [periplasm]

626. Hexadecanoate transport via proton symport, periplasmatic
   H+ [periplasm] + Hexadecanoate (n-C16:0) [periplasm] → H+ [cytosol] + Hexadecanoate (n-C16:0) [cytosol]

627. hexanesulfonate diffusion extracellular to periplasm
   hexanesulfonate [extracellular space] ⇌ hexanesulfonate [periplasm]

628. hexanesulfonate transport via ABC system, periplasmatic
   ATP [cytosol] + H2O [cytosol] + hexanesulfonate [periplasm] → ADP [cytosol] + H+ [cytosol] + hexanesulfonate [cytosol] + phosphate [cytosol]

629. Mercury (Hg+2) ABC transporter, periplasmatic
   ATP [cytosol] + H2O [cytosol] + Hg2+ [cytosol] → ADP [cytosol] + H+ [cytosol] + Hg2+ [periplasm] + phosphate [cytosol]

630. Hg2+ diffusion extracellular to periplasm
   Hg2+ [extracellular space] ⇌ Hg2+ [periplasm]

631. L-histidine diffusion extracellular to periplasm
   L-histidine [extracellular space] ⇌ L-histidine [periplasm]

632. Transport of L-Histidine by Y+ Transporter, periplasmatic
   L-histidine [cytosol] ⇌ L-histidine [periplasm]

633. L-histidine transport via ABC system, periplasmatic, EC 3.6.3.21
   ATP [cytosol] + H2O [cytosol] + L-histidine [periplasm] → ADP [cytosol] + H+ [cytosol] + L-histidine [cytosol] + phosphate [cytosol]

634. L histidine transport in via proton symport, periplasmatic
   H+ [periplasm] + L-histidine [periplasm] → H+ [cytosol] + L-histidine [cytosol]

635. Hesperetin 3,7-Diglucuronide diffusion extracellular to periplasm
   Hesperetin 3,7-Diglucuronide [extracellular space] ⇌ Hesperetin 3,7-Diglucuronide [periplasm]

636. Glucuronate transport in via proton symport Hesperetin 3 7-Diglucuronide, periplasmatic
   H+ [periplasm] + Hesperetin 3,7-Diglucuronide [periplasm] → H+ [cytosol] + Hesperetin 3,7-Diglucuronide [cytosol]

637. Hesperetin 3-O-Glucuronide 7-Sulfate diffusion extracellular to periplasm
   Hesperetin 3-O-Glucuronide 7-Sulfate [extracellular space] ⇌ Hesperetin 3-O-Glucuronide 7-Sulfate [periplasm]

638. Glucuronate transport in via proton symport Hesperetin 3-O-Glucuronide 7-Sulfate, periplasmatic
   H+ [periplasm] + Hesperetin 3-O-Glucuronide 7-Sulfate [periplasm] → H+ [cytosol] + Hesperetin 3-O-Glucuronide 7-Sulfate [cytosol]

639. Hesperetin 3-O-Glucuronide (Aglycone Of Hesperidin) diffusion extracellular to periplasm
   Hesperetin 3-O-Glucuronide (Aglycone Of Hesperidin) [extracellular space] ⇌ Hesperetin 3-O-Glucuronide (Aglycone Of Hesperidin) [periplasm]

640. Glucuronate transport in via proton symport Hesperetin 3-O-Glucuronide (Aglycone Of Hesperidin), periplasmatic
   H+ [periplasm] + Hesperetin 3-O-Glucuronide (Aglycone Of Hesperidin) [periplasm] → H+ [cytosol] + Hesperetin 3-O-Glucuronide (Aglycone Of Hesperidin) [cytosol]

641. beta-glucuronidase reaction product export Hesperetin 3-O-Glucuronide (Aglycone Of Hesperidin), periplasmatic
   Hesperetin 3-O-Glucuronide (Aglycone Of Hesperidin) [cytosol] → Hesperetin 3-O-Glucuronide (Aglycone Of Hesperidin) [periplasm]

642. beta-glucuronidase reaction product export Hesperetin 3-O-Sulfate, periplasmatic
   Hesperetin 3-O-Sulfate [cytosol] → Hesperetin 3-O-Sulfate [periplasm]

643. Hesperetin 3-O-Sulfate diffusion extracellular to periplasm
   Hesperetin 3-O-Sulfate [extracellular space] ⇌ Hesperetin 3-O-Sulfate [periplasm]

644. Hesperetin 7-O-Glucuronide 3-Sulfate diffusion extracellular to periplasm
   Hesperetin 7-O-Glucuronide 3-Sulfate [extracellular space] ⇌ Hesperetin 7-O-Glucuronide 3-Sulfate [periplasm]

645. Glucuronate transport in via proton symport Hesperetin 7-O-Glucuronide 3-Sulfate, periplasmatic
   H+ [periplasm] + Hesperetin 7-O-Glucuronide 3-Sulfate [periplasm] → H+ [cytosol] + Hesperetin 7-O-Glucuronide 3-Sulfate [cytosol]

646. Hesperetin 7-O-Glucuronide (Aglycone Of Hesperidin) diffusion extracellular to periplasm
   Hesperetin 7-O-Glucuronide (Aglycone Of Hesperidin) [extracellular space] ⇌ Hesperetin 7-O-Glucuronide (Aglycone Of Hesperidin) [periplasm]

647. Glucuronate transport in via proton symport Hesperetin 7-O-Glucuronide (Aglycone Of Hesperidin), periplasmatic
   H+ [periplasm] + Hesperetin 7-O-Glucuronide (Aglycone Of Hesperidin) [periplasm] → H+ [cytosol] + Hesperetin 7-O-Glucuronide (Aglycone Of Hesperidin) [cytosol]

648. beta-glucuronidase reaction product export Hesperetin 7-O-Glucuronide (Aglycone Of Hesperidin), periplasmatic
   Hesperetin 7-O-Glucuronide (Aglycone Of Hesperidin) [cytosol] → Hesperetin 7-O-Glucuronide (Aglycone Of Hesperidin) [periplasm]

649. beta-glucuronidase reaction product export Hesperetin 7-O-Sulfate, periplasmatic
   Hesperetin 7-O-Sulfate [cytosol] → Hesperetin 7-O-Sulfate [periplasm]

650. Hesperetin 7-O-Sulfate diffusion extracellular to periplasm
   Hesperetin 7-O-Sulfate [extracellular space] ⇌ Hesperetin 7-O-Sulfate [periplasm]

651. beta-glucuronidase reaction product export Hesperetin, periplasmatic
   Hesperetin [cytosol] → Hesperetin [periplasm]

652. Hesperetin diffusion extracellular to periplasm
   Hesperetin [extracellular space] ⇌ Hesperetin [periplasm]

653. Hypoxanthine diffusion extracellular to periplasm
   Hypoxanthine [extracellular space] ⇌ Hypoxanthine [periplasm]

654. Hypoxanthine transport irreversible, periplasmatic
   Hypoxanthine [periplasm] → Hypoxanthine [cytosol]

655. proton diffusion extracellular to periplasm
   H+ [extracellular space] ⇌ H+ [periplasm]

656. ibuprofen acyl glucuronide diffusion extracellular to periplasm
   ibuprofen acyl glucuronide [extracellular space] ⇌ ibuprofen acyl glucuronide [periplasm]

657. Glucuronate transport in via proton symport ibuprofen acyl glucuronide, periplasmatic
   H+ [periplasm] + ibuprofen acyl glucuronide [periplasm] → H+ [cytosol] + ibuprofen acyl glucuronide [cytosol]

658. beta-glucuronidase reaction product export ibuprofen-S, periplasmatic
   ibuprofen-S [cytosol] → ibuprofen-S [periplasm]

659. ibuprofen-S diffusion extracellular to periplasm
   ibuprofen-S [extracellular space] ⇌ ibuprofen-S [periplasm]

660. L-Idonate diffusion extracellular to periplasm
   L-Idonate [extracellular space] ⇌ L-Idonate [periplasm]

661. L-idonate transport via proton symport, reversible, periplasmatic, EC 3.6.3
   H+ [periplasm] + L-Idonate [periplasm] ⇌ H+ [cytosol] + L-Idonate [cytosol]

662. L-isoleucine diffusion extracellular to periplasm
   L-isoleucine [extracellular space] ⇌ L-isoleucine [periplasm]

663. L-isoleucine transport via ABC system, periplasmatic
   ATP [cytosol] + H2O [cytosol] + L-isoleucine [periplasm] → ADP [cytosol] + H+ [cytosol] + L-isoleucine [cytosol] + phosphate [cytosol]

664. L-isoleucine reversible transport via proton symport, periplasmatic
   H+ [periplasm] + L-isoleucine [periplasm] ⇌ H+ [cytosol] + L-isoleucine [cytosol]

665. Indomethacin Glucuronide diffusion extracellular to periplasm
   Indomethacin Glucuronide [extracellular space] ⇌ Indomethacin Glucuronide [periplasm]

666. Glucuronate transport in via proton symport Indomethacin Glucuronide, periplasmatic
   H+ [periplasm] + Indomethacin Glucuronide [periplasm] → H+ [cytosol] + Indomethacin Glucuronide [cytosol]

667. beta-glucuronidase reaction product export Indomethacin, periplasmatic
   Indomethacin [cytosol] → Indomethacin [periplasm]

668. Indomethacin diffusion extracellular to periplasm
   Indomethacin [extracellular space] ⇌ Indomethacin [periplasm]

669. indole-3-acetate diffusion extracellular to periplasm
   indole-3-acetate [extracellular space] ⇌ indole-3-acetate [periplasm]

670. Indole-3-acetate transport in via proton symport reversible, periplasmatic
   H+ [periplasm] + indole-3-acetate [periplasm] ⇌ H+ [cytosol] + indole-3-acetate [cytosol]

671. Indole diffusion extracellular to periplasm
   Indole [extracellular space] ⇌ Indole [periplasm]

672. Indole transport via proton symport, reversible, periplasmatic
   H+ [periplasm] + Indole [periplasm] ⇌ H+ [cytosol] + Indole [cytosol]

673. Inosine diffusion extracellular to periplasm
   Inosine [extracellular space] ⇌ Inosine [periplasm]

674. Inosine Transport in via Proton Symport, Reversible, periplasmatic
   H+ [periplasm] + Inosine [periplasm] ⇌ H+ [cytosol] + Inosine [cytosol]

675. Indanyl Glucuronide M1 diffusion extracellular to periplasm
   Indanyl Glucuronide M1 [extracellular space] ⇌ Indanyl Glucuronide M1 [periplasm]

676. Glucuronate transport in via proton symport Indanyl Glucuronide M1, periplasmatic
   H+ [periplasm] + Indanyl Glucuronide M1 [periplasm] → H+ [cytosol] + Indanyl Glucuronide M1 [cytosol]

677. beta-glucuronidase reaction product export Indinavir, periplasmatic
   Indinavir [cytosol] → Indinavir [periplasm]

678. Indinavir diffusion extracellular to periplasm
   Indinavir [extracellular space] ⇌ Indinavir [periplasm]

679. Isethionic acid diffusion extracellular to periplasm
   Isethionic acid [extracellular space] ⇌ Isethionic acid [periplasm]

680. isethionate transport via ABC system, periplasmatic
   ATP [cytosol] + H2O [cytosol] + Isethionic acid [periplasm] → ADP [cytosol] + H+ [cytosol] + Isethionic acid [cytosol] + phosphate [cytosol]